2-Oxocarboxylic acid metabolism - Labrus mixtus (cuckoo wrasse)
KEGG pathway lmix01210
Organism: Labrus mixtus (cuckoo wrasse) (Eukaryotes > Animals > Fishes > other Teleostei)
Projected from a reference pathway through KEGG orthologs, so not all of it need apply to this organism.
Class: Pathway map

2-Oxocarboxylic acids, also called 2-oxo acids and alpha-keto acids, are the most elementary set of metabolites that includes pyruvate (2-oxopropanoate), 2-oxobutanoate, oxaloacetate (2-oxosuccinate) and 2-oxoglutarate. This diagram illustrates the architecture of chain extension and modification reaction modules for 2-oxocarboxylic acids. The chain extension module RM001 is a tricarboxylic pathway where acetyl-CoA derived carbon is used to extend the chain length by one. The chain modification modules RM002 (including RM032) and RM033, together with a reductive amination step (RC00006 or RC00036), generate basic and branched-chain amino acids, respectively. The modification module RM030 is used in the biosynthesis of glucosinolates, a class of plant secondary metabolites, for conversion to oxime followed by addition of thio-glucose moiety. Furthermore, the chain extension from 2-oxoadipate to 2-oxosuberate is followed by coenzyme B biosynthesis in methonogenic archaea.

Citrate cycle, first carbon oxidation, oxaloacetate => 2-oxoglutarate (module M00010, complete in this genome):
1) Oxaloacetate + Acetyl-CoA => Citrate. Citrate + CoA <=> Acetyl-CoA + H2O + Oxaloacetate (R00351, EC 2.3.3.1). Catalysed by citrate synthase: cs (132989944).
2) Citrate => Isocitrate. Citrate <=> cis-Aconitate + H2O (R01325, EC 4.2.1.3). Catalysed by aconitate hydratase: aco2 (132955894), aco1 (132958157). Then: Isocitrate <=> cis-Aconitate + H2O (R01900, EC 4.2.1.3). Catalysed by aconitate hydratase: aco2, aco1. Alternatively: Citrate <=> Isocitrate (R01324, EC 4.2.1.3). Catalysed by aconitate hydratase: aco2, aco1.
3) Isocitrate => 2-Oxoglutarate. Isocitrate + NADP+ <=> Oxalosuccinate + NADPH + H+ (R01899, EC 1.1.1.42). Catalysed by isocitrate dehydrogenase: 132972409, 132975706, idh1 (132986928). Then: Oxalosuccinate <=> 2-Oxoglutarate + CO2 (R00268, EC 1.1.1.42). Catalysed by isocitrate dehydrogenase: 132972409, 132975706, idh1. Alternatively: Isocitrate + NADP+ <=> 2-Oxoglutarate + CO2 + NADPH + H+ (R00267, EC 1.1.1.42). Catalysed by isocitrate dehydrogenase: 132972409, 132975706, idh1. Alternatively: Isocitrate + NAD+ <=> 2-Oxoglutarate + CO2 + NADH + H+ (R00709, EC 1.1.1.41). Catalysed by isocitrate dehydrogenase (NAD+): idh3a (132972508), idh3b (132977580), 132983883, 132990121, idh3g (132990325).

Further reactions:
- 3-Methyl-2-oxobutanoic acid <=> L-Valine. L-Valine + 2-Oxoglutarate <=> 3-Methyl-2-oxobutanoic acid + L-Glutamate (R01214, EC 2.6.1.42). Catalysed by branched-chain amino acid aminotransferase: bcat1 (132956813), bcat2 (132995718).
- (S)-3-Methyl-2-oxopentanoic acid <=> L-Isoleucine. L-Isoleucine + 2-Oxoglutarate <=> (S)-3-Methyl-2-oxopentanoic acid + L-Glutamate (R02199, EC 2.6.1.42). Catalysed by branched-chain amino acid aminotransferase: bcat1, bcat2.
- L-Glutamate => N-Acetyl-L-glutamate. Acetyl-CoA + L-Glutamate <=> CoA + N-Acetyl-L-glutamate (R00259, EC 2.3.1.1). Catalysed by N-acetylglutamate synthase: nags (132953851).
- N-Acetylornithine => L-Ornithine. N-Acetylornithine + H2O <=> Acetate + L-Ornithine (R00669, EC 3.5.1.14). Catalysed by aminoacylase: 132977937.
- 2-Oxoglutarate <=> L-Glutamate. L-Alanine + 2-Oxoglutarate <=> Pyruvate + L-Glutamate (R00258, EC 2.6.1.2). Catalysed by alanine transaminase: 132969055, 132979215, gpt (132979288), si:ch211-217a12.1 (132994022).
- Links 2-Oxoglutarate + L-Phenylalanine and L-Glutamate + Phenylpyruvate. L-Phenylalanine + 2-Oxoglutarate <=> Phenylpyruvate + L-Glutamate (R00694, EC 2.6.1.1). Catalysed by aspartate aminotransferase, cytoplasmic: got1l1 (132974974), got1 (132975299), 132983063; aspartate aminotransferase, mitochondrial: got2b (132979940).
- Links 2-Oxoglutarate + L-Tyrosine and L-Glutamate + 3-(4-Hydroxyphenyl)pyruvate. L-Tyrosine + 2-Oxoglutarate <=> 3-(4-Hydroxyphenyl)pyruvate + L-Glutamate (R00734, EC 2.6.1.1). Catalysed by aspartate aminotransferase, cytoplasmic: got1l1, got1, 132983063; aspartate aminotransferase, mitochondrial: got2b.
- 2-Oxoglutarate => Succinyl-CoA. 2-Oxoglutarate + CoA + NAD+ <=> Succinyl-CoA + CO2 + NADH + H+ (R08549, EC 1.2.1.105). Catalysed by 2-oxoglutarate dehydrogenase E1 component: ogdha (132974824), ogdhl (132975352), ogdhb (132991905); dihydrolipoyl dehydrogenase: dldh (132973550); 2-oxoglutarate dehydrogenase E2 component (dihydrolipoamide succinyltransferase): 132985016, dlst (132993705).
- 2-Oxoadipate => Glutaryl-CoA. 2-Oxoadipate + CoA + NAD+ <=> Glutaryl-CoA + CO2 + NADH + H+ (R01933, EC 1.2.1.-). Catalysed by dihydrolipoyl dehydrogenase: dldh; 2-oxoglutarate dehydrogenase E2 component (dihydrolipoamide succinyltransferase): 132985016, dlst; 2-oxoadipate dehydrogenase E1 component: dhtkd1 (132972697).
- 2-Oxoadipate <=> L-2-Aminoadipate. L-2-Aminoadipate + 2-Oxoglutarate <=> 2-Oxoadipate + L-Glutamate (R01939, EC 2.6.1.39). Catalysed by kynurenine/2-aminoadipate aminotransferase: aadat (132958824).
- Pyruvate => Acetyl-CoA. Pyruvate + CoA + NAD+ <=> Acetyl-CoA + CO2 + NADH + H+ (R00209, EC 1.2.1.104). Catalysed by pyruvate dehydrogenase E1 component subunit alpha: pdha1a (132987841), pdha1b (132994041); pyruvate dehydrogenase E1 component subunit beta: pdhb (132976983); dihydrolipoyl dehydrogenase: dldh; pyruvate dehydrogenase E2 component (dihydrolipoyllysine-residue acetyltransferase): dlat (132987874).
- 3-Methyl-2-oxobutanoic acid => 2-Methylpropanoyl-CoA. 3-Methyl-2-oxobutanoic acid + CoA + NAD+ <=> 2-Methylpropanoyl-CoA + CO2 + NADH + H+ (R01210, EC 1.2.1.25). Catalysed by 2-oxoisovalerate dehydrogenase E1 component subunit alpha: bckdha (132980774); 2-oxoisovalerate dehydrogenase E1 component subunit beta: bckdhb (132984373); dihydrolipoyl dehydrogenase: dldh; 2-oxoisovalerate dehydrogenase E2 component (dihydrolipoyl transacylase): dbt (132971932).
- 2-Oxobutanoate <=> (S)-2-Aminobutanoate. (S)-2-Aminobutanoate + 2-Oxoglutarate <=> 2-Oxobutanoate + L-Glutamate (R10991, EC 2.6.1.42). Catalysed by branched-chain amino acid aminotransferase: bcat1, bcat2.
- 2-Oxobutanoate <=> (S)-2-Aminobutanoate. L-Alanine + 2-Oxobutanoate <=> Pyruvate + (S)-2-Aminobutanoate (R10992, EC 2.6.1.44). Catalysed by alanine-glyoxylate transaminase / (R)-3-amino-2-methylpropionate-pyruvate transaminase: 132992106, 132992107.
- (S)-3-Methyl-2-oxopentanoic acid => (S)-2-Methylbutanoyl-CoA. (S)-3-Methyl-2-oxopentanoic acid + CoA + NAD+ <=> (S)-2-Methylbutanoyl-CoA + CO2 + NADH + H+ (R03171, EC 1.2.1.25). Catalysed by 2-oxoisovalerate dehydrogenase E1 component subunit alpha: bckdha; 2-oxoisovalerate dehydrogenase E1 component subunit beta: bckdhb; dihydrolipoyl dehydrogenase: dldh; 2-oxoisovalerate dehydrogenase E2 component (dihydrolipoyl transacylase): dbt.
- Oxaloacetate <=> L-Aspartate. L-Aspartate + 2-Oxoglutarate <=> Oxaloacetate + L-Glutamate (R00355, EC 2.6.1.1). Catalysed by aspartate aminotransferase, cytoplasmic: got1l1, got1, 132983063; aspartate aminotransferase, mitochondrial: got2b.
- 4-Methyl-2-oxopentanoate <=> L-Leucine. L-Leucine + 2-Oxoglutarate <=> 4-Methyl-2-oxopentanoate + L-Glutamate (R01090, EC 2.6.1.42). Catalysed by branched-chain amino acid aminotransferase: bcat1, bcat2.
- 4-Methyl-2-oxopentanoate => 3-Methylbutanoyl-CoA. 4-Methyl-2-oxopentanoate + CoA + NAD+ <=> 3-Methylbutanoyl-CoA + CO2 + NADH + H+ (R01651, EC 1.2.1.25). Catalysed by 2-oxoisovalerate dehydrogenase E1 component subunit alpha: bckdha; 2-oxoisovalerate dehydrogenase E1 component subunit beta: bckdhb; dihydrolipoyl dehydrogenase: dldh; 2-oxoisovalerate dehydrogenase E2 component (dihydrolipoyl transacylase): dbt.
- L-Alanine <=> Pyruvate. L-Alanine + Glyoxylate <=> Pyruvate + Glycine (R00369, EC 2.6.1.44). Catalysed by alanine-glyoxylate transaminase / (R)-3-amino-2-methylpropionate-pyruvate transaminase: 132992106, 132992107; alanine-glyoxylate transaminase / serine-glyoxylate transaminase / serine-pyruvate transaminase: agxta (132957569), agxtb (132979156).
- Links 2-Oxo-5-methylthiopentanoic acid and Homomethionine. 2-Oxo-5-methylthiopentanoic acid + L-Amino acid <=> Homomethionine + 2-Oxo acid (R08622, EC 2.6.1.-). Catalysed by branched-chain amino acid aminotransferase: bcat1, bcat2.
- Links 2-Oxo-6-methylthiohexanoic acid and Dihomomethionine. 2-Oxo-6-methylthiohexanoic acid + L-Amino acid <=> Dihomomethionine + 2-Oxo acid (R08626, EC 2.6.1.-). Catalysed by branched-chain amino acid aminotransferase: bcat1, bcat2.

Modules complete in this genome:
- Lysine degradation, lysine => saccharopine => acetoacetyl-CoA (M00032)
- Citrate cycle, first carbon oxidation, oxaloacetate => 2-oxoglutarate (M00010)
- Citrate cycle, second carbon oxidation, 2-oxoglutarate => oxaloacetate (M00011)
- Pyruvate oxidation, pyruvate => acetyl-CoA (M00307)
